One subsystem of KBase model GCF_000195875.1, a genome-scale metabolic model of Mycoplasmopsis pulmonis UAB CTIP: 3 reactions.
The model file names no subsystems; reactions are grouped by the subsystem or pathway that their identifiers have in BiGG, VMH, KEGG or MetaCyc, so a group may be only a fragment of its pathway.

reaction | equation | compartment | EC | gene rule | PMID
(R)-2,3-Dihydroxy-3-methylpentanoate hydro-lyase | 2,3-Dihydroxy-3-methylvalerate -> H2O + 3MOP | cytosol | 4.2.1.9 | - | -
L-Isoleucine:NAD+ oxidoreductase(deaminating) | NADH + NH3 + H+ + 3MOP -> H2O + NAD + L-Isoleucine | cytosol | 1.4.1.9 | - | -
acetyl-CoA:3-methyl-2-oxobutanoate C-acetyltransferase (thioester-hydrolysing, carboxymethyl-forming) | H2O + Acetyl-CoA + 3-Methyl-2-oxobutanoate -> CoA + H+ + 2-Isopropylmalate | cytosol | 2.3.3.13, 4.1.3.12 | - | -

Subsystem: Valine, leucine and isoleucine biosynthesis